metaCycRxns (SysBioChalmers/RAVEN): coenzyme A biosynthesis I (prokaryotic)
Organism: an organism or community that the file does not name
4 reactions.

- 4-phosphopantothenate + CTP + L-Cysteine => CMP + PPi + H+ + (R)-4'-Phosphopantothenoyl-L-cysteine. phosphopantothenate-cysteine ligase (EC 6.3.2.5), no gene assigned.
- H+ + (R)-4'-Phosphopantothenoyl-L-cysteine => CO2 + Phosphopantetheine. N-[(R)-4'-Phosphopantothenoyl]-L-cysteine carboxy-lyase (EC 4.1.1.36), no gene assigned.
- ATP + Phosphopantetheine + H+ => Dephospho-CoA + PPi. ATP:pantetheine-4'-phosphate adenylyltransferase (EC 2.7.7.3), no gene assigned.
- ATP + Dephospho-CoA => ADP + CoA + H+. ATP:dephospho-CoA 3'-phosphotransferase (EC 2.7.1.24), no gene assigned.